photoautotrophy (WiFuchs/cvmax): Selenoamino acid metabolism
Organism: an organism or community that the file does not name
18 reactions and 18 genes.
The model file names no subsystems; reactions are grouped by the subsystem or pathway that their identifiers have in BiGG, VMH, KEGG or MetaCyc, so a group may be only a fragment of its pathway.

reaction | equation | compartment | EC | gene rule | PMID
O3-Acetyl-L-serine acetate-lyase (adding hydrogen sulfide), chloroplast | O-Acetyl-L-serine + Selenide <-> Acetate + 2 H+ + Selenocysteine | chloroplast | 2.5.1.47 | augustus_masked_Scaffold_13-abinit-gene-0.17 or maker_Scaffold_1404-augustus-gene-0.24 or maker_Scaffold_338-augustus-gene-0.67 or maker_Scaffold_86-augustus-gene-0.117 | -
O-Acetylhomoserine succinate-lyase (adding cysteine), chloroplast | O-Acetyl-L-homoserine + Selenocysteine -> Acetate + Selenocystathionine | chloroplast | 2.5.1.48 | maker_Scaffold_1860-snap-gene-0.39 | -
Selenocystathionine L-homocysteine-lyase (deaminating), chloroplast | H2O + Selenocystathionine -> H+ + Ammonium + Pyruvate + Selenohomocysteine | chloroplast | 4.4.1.8 | maker_Scaffold_875-augustus-gene-0.232 | -
O-Phosphorylhomoserine succinate-lyase (adding cysteine), chloroplast | H+ + O-Phospho-L-homoserine + Selenocysteine -> Phosphate + Selenocystathionine | chloroplast | 2.5.1 | maker_Scaffold_1860-snap-gene-0.39 | -
O-Succinyl-L-homoserine succinate-lyase (adding cysteine), chloroplast | Selenocysteine + O-Succinyl-L-homoserine -> Selenocystathionine + Succinate | chloroplast | 2.5.1.48 | maker_Scaffold_1860-snap-gene-0.39 | -
Se-Adenosylselenohomocysteine hydrolase | H2O + Se-Adenosylselenohomocysteine <-> Adenosine + H+ + Selenohomocysteine | cytoplasm | 3.3.1.1 | maker_Scaffold_1239-augustus-gene-0.42 | -
Selenite:ferredoxin oxidoreductase, cytosol | 6 Reduced ferredoxin + 6 H+ + Selenite -> 6 Oxidized ferredoxin + 3 H2O + Selenide | cytoplasm | 1.8.7.1 | (maker_Scaffold_261-augustus-gene-0.39 and augustus_masked_Scaffold_10-abinit-gene-0.1) or (maker_Scaffold_261-augustus-gene-0.39 and maker_Scaffold_1065-augustus-gene-0.34) | -
O3-Acetyl-L-serine acetate-lyase (adding hydrogen sulfide), cytosol | O-Acetyl-L-serine + Selenide <-> Acetate + 2 H+ + Selenocysteine | cytoplasm | 2.5.1.47 | maker_Scaffold_732-augustus-gene-0.46 or augustus_masked_Scaffold_13-abinit-gene-0.17 or maker_Scaffold_1404-augustus-gene-0.24 or maker_Scaffold_338-augustus-gene-0.67 or maker_Scaffold_86-augustus-gene-0.117 | -
O-Acetylhomoserine succinate-lyase (adding cysteine), cytosol | O-Acetyl-L-homoserine + Selenocysteine -> Acetate + Selenocystathionine | cytoplasm | 2.5.1.48 | maker_Scaffold_1860-snap-gene-0.39 | -
Selenocystathionine L-homocysteine-lyase (deaminating), cytosol | H2O + Selenocystathionine -> H+ + Ammonium + Pyruvate + Selenohomocysteine | cytoplasm | 4.4.1.8 | maker_Scaffold_875-augustus-gene-0.232 | -
O-Phosphorylhomoserine succinate-lyase (adding cysteine), cytosol | H+ + O-Phospho-L-homoserine + Selenocysteine -> Phosphate + Selenocystathionine | cytoplasm | 2.5.1 | maker_Scaffold_1860-snap-gene-0.39 | -
Selenocysteine reductase | H+ + Pyridoxine phosphate + Selenocysteine -> L-Alanine + Pyridoxal phosphate + Selenide | cytoplasm | - | maker_Scaffold_116-augustus-gene-0.86 | -
O-Succinyl-L-homoserine succinate-lyase (adding cysteine), cytosol | Selenocysteine + O-Succinyl-L-homoserine -> Selenocystathionine + Succinate | cytoplasm | 2.5.1.48 | maker_Scaffold_1860-snap-gene-0.39 | -
Selenite:ferredoxin oxidoreductase, mitochondria | 6 Reduced ferredoxin + 6 H+ + Selenite -> 6 Oxidized ferredoxin + 3 H2O + Selenide | mitochondrion | 1.8.7.1 | maker_Scaffold_261-augustus-gene-0.39 and augustus_masked_Scaffold_47-abinit-gene-0.6 | -
O3-Acetyl-L-serine acetate-lyase (adding hydrogen sulfide), mitochondria | O-Acetyl-L-serine + Selenide <-> Acetate + 2 H+ + Selenocysteine | mitochondrion | 2.5.1.47 | augustus_masked_Scaffold_13-abinit-gene-0.17 or maker_Scaffold_1404-augustus-gene-0.24 or maker_Scaffold_338-augustus-gene-0.67 or maker_Scaffold_86-augustus-gene-0.117 | -
selenide, water dikinase | ATP + H2O + Selenide -> AMP + 2 H+ + Phosphate + Selenophosphate | mitochondrion | 2.7.9.3 | snap_masked_Scaffold_1272-abinit-gene-0.3 or maker_Scaffold_1272-snap-gene-0.4 | -
Selenocysteine synthase | Selenophosphate + L-Seryl-tRNA(Sec) -> Phosphate + L-Selenocysteinyl-tRNA(Sec) | mitochondrion | 2.9.1.1 | maker_Scaffold_393-snap-gene-0.68 | -
selenocysteine---tRNA ligase | ATP + L-Serine + tRNA(Sec) -> AMP + H+ + Diphosphate + L-Seryl-tRNA(Sec) | mitochondrion | 6.1.1.11 | maker_Scaffold_792-snap-gene-0.34 or maker_Scaffold_238-augustus-gene-0.41 | -